Beta oxidation of odd-chain fatty acids (mitochondrial) in Homo sapiens
Subsystem of ecModel_batch (SysBioChalmers/EnzymeConstrained_humanModels), a genome-scale metabolic model of Homo sapiens. It holds 59 reactions and 11 genes.

- (10Z)-heptadecenoyl-CoA + 7 CoA + 6 FAD + 7 H2O + 7 NAD+ => 7 acetyl-CoA + 6 FADH2 + 7 H+ + 7 NADH + propanoyl-CoA in the mitochondria. HMR 3396, no gene assigned.
- 9-heptadecenoyl-CoA + 7 CoA + 6 FAD + 7 H2O + 7 NAD+ => 7 acetyl-CoA + 6 FADH2 + 7 H+ + 7 NADH + propanoyl-CoA in the mitochondria. HMR 3397, no gene assigned.
- FAD + heneicosanoyl-CoA => pmet_HMR_3170 in the mitochondria. (arm), encoded by ACADVL or ACADM or ACAD9.
- 6.825e-06 prot_P49748 [extracellular] + pmet_HMR_3170 [mitochondria] => (2E)-heneicosenoyl-CoA [mitochondria] + FADH2 [mitochondria]. (No1), encoded by ACADVL.
- (2E)-heneicosenoyl-CoA [mitochondria] + H2O [mitochondria] + 4.9017e-08 prot_P30084 [extracellular] + 4.9017e-08 prot_P40939 [extracellular] + 4.9017e-08 prot_Q08426 [extracellular] => 3-hydroxyheneicosanoyl-CoA [mitochondria]. (No1), encoded by HADHA and EHHADH and ECHS1.
- 3-hydroxyheneicosanoyl-CoA [mitochondria] + NAD+ [mitochondria] + 1.5288e-07 prot_P40939 [extracellular] + 1.5288e-07 prot_Q16836 [extracellular] + 1.5288e-07 prot_Q99714 [extracellular] => 3-oxoheneicosanoyl-CoA [mitochondria] + H+ [mitochondria] + NADH [mitochondria]. (No1), encoded by HSD17B10 and HADHA and HADH.
- 3-oxoheneicosanoyl-CoA [mitochondria] + CoA [mitochondria] + 1.8769e-05 prot_P40939 [extracellular] + 1.8769e-05 prot_P42765 [extracellular] + 1.8769e-05 prot_P55084 [extracellular] => acetyl-CoA [mitochondria] + nonadecanoyl-CoA [mitochondria]. (No1), encoded by HADHA and HADHB and ACAA2.
- FAD + nonadecanoyl-CoA => pmet_HMR_3174 in the mitochondria. (arm), encoded by ACADVL or ACADM or ACAD9.
- 6.825e-06 prot_P49748 [extracellular] + pmet_HMR_3174 [mitochondria] => (2E)-nonadecenoyl-CoA [mitochondria] + FADH2 [mitochondria]. (No1), encoded by ACADVL.
- (2E)-nonadecenoyl-CoA [mitochondria] + H2O [mitochondria] + 4.9017e-08 prot_P30084 [extracellular] + 4.9017e-08 prot_P40939 [extracellular] + 4.9017e-08 prot_Q08426 [extracellular] => 3-hydroxynonadecanoyl-CoA [mitochondria]. (No1), encoded by HADHA and EHHADH and ECHS1.
- 3-hydroxynonadecanoyl-CoA [mitochondria] + NAD+ [mitochondria] + 1.5288e-07 prot_P40939 [extracellular] + 1.5288e-07 prot_Q16836 [extracellular] + 1.5288e-07 prot_Q99714 [extracellular] => 3-oxononadecanoyl-CoA [mitochondria] + H+ [mitochondria] + NADH [mitochondria]. (No1), encoded by HSD17B10 and HADHA and HADH.
- 3-oxononadecanoyl-CoA [mitochondria] + CoA [mitochondria] + 1.8769e-05 prot_P40939 [extracellular] + 1.8769e-05 prot_P42765 [extracellular] + 1.8769e-05 prot_P55084 [extracellular] => acetyl-CoA [mitochondria] + heptadecanoyl-CoA [mitochondria]. (No1), encoded by HADHA and HADHB and ACAA2.
- FAD + heptadecanoyl-CoA => pmet_HMR_3178 in the mitochondria. (arm), encoded by ACADVL or ACADM or ACAD9.
- 6.825e-06 prot_P49748 [extracellular] + pmet_HMR_3178 [mitochondria] => (2E)-heptadecenoyl-CoA [mitochondria] + FADH2 [mitochondria]. (No1), encoded by ACADVL.
- (2E)-heptadecenoyl-CoA [mitochondria] + H2O [mitochondria] + 4.9017e-08 prot_P30084 [extracellular] + 4.9017e-08 prot_P40939 [extracellular] + 4.9017e-08 prot_Q08426 [extracellular] => 3-hydroxyheptadecanoyl-CoA [mitochondria]. (No1), encoded by HADHA and EHHADH and ECHS1.
- 3-hydroxyheptadecanoyl-CoA [mitochondria] + NAD+ [mitochondria] + 1.5288e-07 prot_P40939 [extracellular] + 1.5288e-07 prot_Q16836 [extracellular] + 1.5288e-07 prot_Q99714 [extracellular] => 3-oxoheptadecanoyl-CoA [mitochondria] + H+ [mitochondria] + NADH [mitochondria]. (No1), encoded by HSD17B10 and HADHA and HADH.
- 3-oxoheptadecanoyl-CoA [mitochondria] + CoA [mitochondria] + 1.8769e-05 prot_P40939 [extracellular] + 1.8769e-05 prot_P42765 [extracellular] + 1.8769e-05 prot_P55084 [extracellular] => acetyl-CoA [mitochondria] + pentadecanoyl-CoA [mitochondria]. (No1), encoded by HADHA and HADHB and ACAA2.
- FAD + pentadecanoyl-CoA => pmet_HMR_3182 in the mitochondria. (arm), encoded by ACADVL or ACADM or ACAD9.
- 6.825e-06 prot_P49748 [extracellular] + pmet_HMR_3182 [mitochondria] => (2E)-pentadecenoyl-CoA [mitochondria] + FADH2 [mitochondria]. (No1), encoded by ACADVL.
- (2E)-pentadecenoyl-CoA [mitochondria] + H2O [mitochondria] + 4.9017e-08 prot_P30084 [extracellular] + 4.9017e-08 prot_P40939 [extracellular] + 4.9017e-08 prot_Q08426 [extracellular] => 3-hydroxypentadecanoyl-CoA [mitochondria]. (No1), encoded by HADHA and EHHADH and ECHS1.
- 3-hydroxypentadecanoyl-CoA [mitochondria] + NAD+ [mitochondria] + 1.5288e-07 prot_P40939 [extracellular] + 1.5288e-07 prot_Q16836 [extracellular] + 1.5288e-07 prot_Q99714 [extracellular] => 3-oxopentadecanoyl-CoA [mitochondria] + H+ [mitochondria] + NADH [mitochondria]. (No1), encoded by HSD17B10 and HADHA and HADH.
- 3-oxopentadecanoyl-CoA [mitochondria] + CoA [mitochondria] + 1.8769e-05 prot_P40939 [extracellular] + 1.8769e-05 prot_P42765 [extracellular] + 1.8769e-05 prot_P55084 [extracellular] => acetyl-CoA [mitochondria] + tridecanoyl-CoA [mitochondria]. (No1), encoded by HADHA and HADHB and ACAA2.
- FAD + tridecanoyl-CoA => pmet_HMR_3186 in the mitochondria. (arm), encoded by ACADVL or ACADM or ACAD9.
- 6.825e-06 prot_P49748 [extracellular] + pmet_HMR_3186 [mitochondria] => (2E)-tridecenoyl-CoA [mitochondria] + FADH2 [mitochondria]. (No1), encoded by ACADVL.
- (2E)-tridecenoyl-CoA [mitochondria] + H2O [mitochondria] + 4.9017e-08 prot_P30084 [extracellular] + 4.9017e-08 prot_P40939 [extracellular] + 4.9017e-08 prot_Q08426 [extracellular] => 3-hydroxytridecanoyl-CoA [mitochondria]. (No1), encoded by HADHA and EHHADH and ECHS1.
- 3-hydroxytridecanoyl-CoA [mitochondria] + NAD+ [mitochondria] + 1.5288e-07 prot_P40939 [extracellular] + 1.5288e-07 prot_Q16836 [extracellular] + 1.5288e-07 prot_Q99714 [extracellular] => 3-oxotridecanoyl-CoA [mitochondria] + H+ [mitochondria] + NADH [mitochondria]. (No1), encoded by HSD17B10 and HADHA and HADH.
- 3-oxotridecanoyl-CoA [mitochondria] + CoA [mitochondria] + 1.8769e-05 prot_P40939 [extracellular] + 1.8769e-05 prot_P42765 [extracellular] + 1.8769e-05 prot_P55084 [extracellular] => acetyl-CoA [mitochondria] + undecanoyl-CoA [mitochondria]. (No1), encoded by HADHA and HADHB and ACAA2.
- FAD + undecanoyl-CoA => pmet_HMR_3190 in the mitochondria. (arm), encoded by ACADM or ACAD9.
- 1.4468e-05 prot_P11310 [extracellular] + pmet_HMR_3190 [mitochondria] => (2E)-undecenoyl-CoA [mitochondria] + FADH2 [mitochondria]. (No1), encoded by ACADM.
- (2E)-undecenoyl-CoA [mitochondria] + H2O [mitochondria] + 4.9017e-08 prot_P30084 [extracellular] + 4.9017e-08 prot_P40939 [extracellular] + 4.9017e-08 prot_Q08426 [extracellular] => 3-hydroxyundecanoyl-CoA [mitochondria]. (No1), encoded by HADHA and EHHADH and ECHS1.
- 3-hydroxyundecanoyl-CoA [mitochondria] + NAD+ [mitochondria] + 1.5288e-07 prot_P40939 [extracellular] + 1.5288e-07 prot_Q16836 [extracellular] + 1.5288e-07 prot_Q99714 [extracellular] => 3-oxoundecanoyl-CoA [mitochondria] + H+ [mitochondria] + NADH [mitochondria]. (No1), encoded by HSD17B10 and HADHA and HADH.
- 3-oxoundecanoyl-CoA [mitochondria] + CoA [mitochondria] + 1.8769e-05 prot_P40939 [extracellular] + 1.8769e-05 prot_P42765 [extracellular] + 1.8769e-05 prot_P55084 [extracellular] => acetyl-CoA [mitochondria] + nonanoyl-CoA [mitochondria]. (No1), encoded by HADHA and HADHB and ACAA2.
- FAD + nonanoyl-CoA => pmet_HMR_3194 in the mitochondria. (arm), encoded by ACADM or ACAD9.
- 1.4468e-05 prot_P11310 [extracellular] + pmet_HMR_3194 [mitochondria] => (2E)-nonenoyl-CoA [mitochondria] + FADH2 [mitochondria]. (No1), encoded by ACADM.
- (2E)-nonenoyl-CoA [mitochondria] + H2O [mitochondria] + 4.9017e-08 prot_P30084 [extracellular] + 4.9017e-08 prot_P40939 [extracellular] + 4.9017e-08 prot_Q08426 [extracellular] => 3-hydroxynonanoyl-CoA [mitochondria]. (No1), encoded by HADHA and EHHADH and ECHS1.
- 3-hydroxynonanoyl-CoA [mitochondria] + NAD+ [mitochondria] + 1.5288e-07 prot_P40939 [extracellular] + 1.5288e-07 prot_Q16836 [extracellular] + 1.5288e-07 prot_Q99714 [extracellular] => 3-oxononanoyl-CoA [mitochondria] + H+ [mitochondria] + NADH [mitochondria]. (No1), encoded by HSD17B10 and HADHA and HADH.
- 3-oxononanoyl-CoA [mitochondria] + CoA [mitochondria] + 1.8769e-05 prot_P40939 [extracellular] + 1.8769e-05 prot_P42765 [extracellular] + 1.8769e-05 prot_P55084 [extracellular] => acetyl-CoA [mitochondria] + heptanoyl-CoA [mitochondria]. (No1), encoded by HADHA and HADHB and ACAA2.
- FAD + heptanoyl-CoA => pmet_HMR_3198 in the mitochondria. (arm), encoded by ACADM or ACAD9.
- 1.4468e-05 prot_P11310 [extracellular] + pmet_HMR_3198 [mitochondria] => (2E)-heptenoyl-CoA [mitochondria] + FADH2 [mitochondria]. (No1), encoded by ACADM.
- (2E)-heptenoyl-CoA [mitochondria] + H2O [mitochondria] + 4.9017e-08 prot_P30084 [extracellular] + 4.9017e-08 prot_P40939 [extracellular] + 4.9017e-08 prot_Q08426 [extracellular] => 3-hydroxyheptanoyl-CoA [mitochondria]. (No1), encoded by HADHA and EHHADH and ECHS1.
- 3-hydroxyheptanoyl-CoA [mitochondria] + NAD+ [mitochondria] + 1.5288e-07 prot_P40939 [extracellular] + 1.5288e-07 prot_Q16836 [extracellular] + 1.5288e-07 prot_Q99714 [extracellular] => 3-oxoheptanoyl-CoA [mitochondria] + H+ [mitochondria] + NADH [mitochondria]. (No1), encoded by HSD17B10 and HADHA and HADH.
- 3-oxoheptanoyl-CoA [mitochondria] + CoA [mitochondria] + 1.8769e-05 prot_P40939 [extracellular] + 1.8769e-05 prot_P42765 [extracellular] + 1.8769e-05 prot_P55084 [extracellular] => acetyl-CoA [mitochondria] + pentanoyl-CoA [mitochondria]. (No1), encoded by HADHA and HADHB and ACAA2.
- FAD [mitochondria] + pentanoyl-CoA [mitochondria] + 1.1338e-05 prot_P45954 [extracellular] => (2E)-pentenoyl-CoA [mitochondria] + FADH2 [mitochondria]. (No1), encoded by ACADSB.
- (2E)-pentenoyl-CoA [mitochondria] + H2O [mitochondria] + 4.9017e-08 prot_P30084 [extracellular] + 4.9017e-08 prot_P40939 [extracellular] + 4.9017e-08 prot_Q08426 [extracellular] => 3-hydroxypentanoyl-CoA [mitochondria]. (No1), encoded by HADHA and EHHADH and ECHS1.
- 3-hydroxypentanoyl-CoA [mitochondria] + NAD+ [mitochondria] + 1.5288e-07 prot_P40939 [extracellular] + 1.5288e-07 prot_Q16836 [extracellular] + 1.5288e-07 prot_Q99714 [extracellular] => 3-oxopentanoyl-CoA [mitochondria] + H+ [mitochondria] + NADH [mitochondria]. (No1), encoded by HSD17B10 and HADHA and HADH.
- 3-oxopentanoyl-CoA [mitochondria] + CoA [mitochondria] + 1.8769e-05 prot_P40939 [extracellular] + 1.8769e-05 prot_P42765 [extracellular] + 1.8769e-05 prot_P55084 [extracellular] => acetyl-CoA [mitochondria] + propanoyl-CoA [mitochondria]. (No1), encoded by HADHA and HADHB and ACAA2.
- 2.8637e-08 prot_Q9H845 [extracellular] + pmet_HMR_3198 [mitochondria] => (2E)-heptenoyl-CoA [mitochondria] + FADH2 [mitochondria]. (No2), encoded by ACAD9.
- 2.8637e-08 prot_Q9H845 [extracellular] + pmet_HMR_3194 [mitochondria] => (2E)-nonenoyl-CoA [mitochondria] + FADH2 [mitochondria]. (No2), encoded by ACAD9.
- 2.8637e-08 prot_Q9H845 [extracellular] + pmet_HMR_3190 [mitochondria] => (2E)-undecenoyl-CoA [mitochondria] + FADH2 [mitochondria]. (No2), encoded by ACAD9.
- 1.4468e-05 prot_P11310 [extracellular] + pmet_HMR_3186 [mitochondria] => (2E)-tridecenoyl-CoA [mitochondria] + FADH2 [mitochondria]. (No2), encoded by ACADM.
- 2.8637e-08 prot_Q9H845 [extracellular] + pmet_HMR_3186 [mitochondria] => (2E)-tridecenoyl-CoA [mitochondria] + FADH2 [mitochondria]. (No3), encoded by ACAD9.
- 1.4468e-05 prot_P11310 [extracellular] + pmet_HMR_3182 [mitochondria] => (2E)-pentadecenoyl-CoA [mitochondria] + FADH2 [mitochondria]. (No2), encoded by ACADM.
- 2.8637e-08 prot_Q9H845 [extracellular] + pmet_HMR_3182 [mitochondria] => (2E)-pentadecenoyl-CoA [mitochondria] + FADH2 [mitochondria]. (No3), encoded by ACAD9.
- 1.4468e-05 prot_P11310 [extracellular] + pmet_HMR_3178 [mitochondria] => (2E)-heptadecenoyl-CoA [mitochondria] + FADH2 [mitochondria]. (No2), encoded by ACADM.
- 2.8637e-08 prot_Q9H845 [extracellular] + pmet_HMR_3178 [mitochondria] => (2E)-heptadecenoyl-CoA [mitochondria] + FADH2 [mitochondria]. (No3), encoded by ACAD9.
- 1.4468e-05 prot_P11310 [extracellular] + pmet_HMR_3174 [mitochondria] => (2E)-nonadecenoyl-CoA [mitochondria] + FADH2 [mitochondria]. (No2), encoded by ACADM.
- 2.8637e-08 prot_Q9H845 [extracellular] + pmet_HMR_3174 [mitochondria] => (2E)-nonadecenoyl-CoA [mitochondria] + FADH2 [mitochondria]. (No3), encoded by ACAD9.
- 1.4468e-05 prot_P11310 [extracellular] + pmet_HMR_3170 [mitochondria] => (2E)-heneicosenoyl-CoA [mitochondria] + FADH2 [mitochondria]. (No2), encoded by ACADM.
- 2.8637e-08 prot_Q9H845 [extracellular] + pmet_HMR_3170 [mitochondria] => (2E)-heneicosenoyl-CoA [mitochondria] + FADH2 [mitochondria]. (No3), encoded by ACAD9.